panAcidaminococcus_intestini (opencobra/cobratoolbox): Tyrosine metabolism
Organism: Acidaminococcus intestini RyC-MR95
4 reactions and 2 genes.

- L-Arogenate + NAD+ <=> CO2 + NADH + L-tyrosine in the cytosol. Arogenate dehydrogenase (NAD+), encoded by 568816.8.peg.24.
- 2-Oxoglutarate + L-tyrosine <=> 3-(4-hydroxyphenyl)pyruvate + L-glutamate in the cytosol. Tyrosine Transaminase (EC 2.6.1.1, 2.6.1.5, 2.6.1.57), encoded by 568816.4.peg.860.
- NAD+ + Prephenate => 3-(4-hydroxyphenyl)pyruvate + CO2 + NADH in the cytosol. prephenate dehydrogenase (EC 1.3.1.12), encoded by 568816.8.peg.24.
- NADP+ + Prephenate => 3-(4-hydroxyphenyl)pyruvate + CO2 + NADPH in the cytosol. PrephenateNADP+ oxidoreductase(decarboxylating) (EC 1.3.1.13), encoded by 568816.8.peg.24.